D-Glutamine and D-glutamate metabolism in Lactobacillus casei (strain Zhang)
Subsystem of Path2Models BMID000000141192, a genome-scale metabolic model of Lactobacillus casei (strain Zhang). It holds 5 reactions and 7 genes.
The model assigns no subsystems; reactions are grouped by the KEGG pathway of their KEGG reaction, so a group may be only a fragment of its pathway. Arrows are two-way because the pipeline did not curate directions.

- H(+) + ADP + phosphate + UDP-N-acetylmuramoyl-L-alanyl-D-glutamate(4-) <-> UDP-N-acetylmuramoyl-L-alaninate(3-) + ATP + D-glutamate in the intracellular. UDP-N-acetylmuramoyl-L-alanine:D-glutamate ligase(ADP-forming) (EC 6.3.2.9), encoded by LCAZH_1262. KEGG R02783.
- H(+) + UDP-N-acetylmuramoyl-L-alaninate(3-) + ADP + phosphate <-> ATP + L-alanine zwitterion + UDP-N-acetyl-alpha-D-muramate in the intracellular. UDP-N-acetylmuramate:L-alanine ligase (ADP-forming) (EC 6.3.2.8), encoded by LCAZH_1701. KEGG R03193.
- H2O + L-glutamine zwitterion <-> NH4(+) + L-glutamate in the intracellular. L-Glutamine amidohydrolase (EC 1.4.1.13, 1.4.7.1, 3.5.1.2, 3.5.1.38, 4.3.3.6, 6.3.5.4, 6.3.5.5), encoded by LCAZH_0470 or LCAZH_1642. KEGG R00256.
- H2O + NADP(+) + L-glutamate <-> H(+) + NH4(+) + 2-oxoglutarate + NADPH in the intracellular. L-Glutamate:NADP+ oxidoreductase (deaminating) (EC 1.4.1.13, 1.4.1.2, 1.4.1.3, 1.4.1.4), encoded by LCAZH_0556 or LCAZH_2518 or LCAZH_2519. KEGG R00248.
- H2O + NAD(+) + L-glutamate <-> H(+) + NADH(2-) + NH4(+) + 2-oxoglutarate in the intracellular. L-glutamate:NAD+ oxidoreductase (deaminating) (EC 1.4.1.2, 1.4.1.3, 1.4.1.4), encoded by LCAZH_0556 or LCAZH_2518 or LCAZH_2519. KEGG R00243.